Glyoxylate and dicarboxylate metabolism in Sinorhizobium meliloti 1021
Subsystem of Sinorhizobium_meliloti_1021_SEED_model (Unsaif/metabolic_modelling_advancements), a genome-scale metabolic model of Sinorhizobium meliloti 1021. It holds 20 reactions and 42 genes.
The model file names no subsystems; reactions are grouped by the subsystem or pathway that their identifiers have in BiGG, VMH, KEGG or MetaCyc, so a group may be only a fragment of its pathway.

1. 3 Hydroxybutanoyl CoA NADP oxidoreductase (rxn01453_c0), EC 1.1.1.36
   NADP + (R)-3-Hydroxybutanoyl-CoA ⇌ H+ + Acetoacetyl-CoA + NADPH  (cytosol_0)
   Genes: smc03878

2. Glycerate NAD oxidoreductase (rxn01280_c0), EC 1.1.1.60
   NAD + Glycerate ⇌ Tartronate semialdehyde + H+ + NADH  (cytosol_0)
   Genes: smc00133 or smc00274 or smb20668 or smb20679

3. Glycerate NADP oxidoreductase (rxn01281_c0), EC 1.1.1.60
   NADP + Glycerate ⇌ Tartronate semialdehyde + H+ + NADPH  (cytosol_0)
   Genes: smc00133 or smc00274 or smb20668 or smb20679

4. Hydroxypyruvate ketol-isomerase (rxn01015_c0), EC 5.3.1.22
   Hydroxypyruvate ⇌ Tartronate semialdehyde  (cytosol_0)
   Genes: smb20669 or smb20680

5. 4-Hydroxy-2-oxoglutarate glyoxylate-lyase (rxn00328_c0), EC 4.1.1.3
   4-Hydroxy-2-oxoglutarate ⇌ Pyruvate + Glyoxalate  (cytosol_0)
   Genes: smc02043 or smc03153

6. Glycolate:NAD+ oxidoreductase (rxn00512_c0), EC 1.1.1.29
   NAD + Glycolate ⇌ H+ + Glyoxalate + NADH  (cytosol_0)
   Genes: smc02849 and (smc00340 or sma2137 or smc02849 or smc01943 or smb20535)

7. Glycolate:NADP+ oxidoreductase (rxn00324_c0), EC 1.1.1.79
   NADP + Glycolate ⇌ H+ + Glyoxalate + NADPH  (cytosol_0)
   Genes: smc02849 and (smc00340 or sma2137 or smc02849 or smc01943 or smb20535)

8. Glyoxylate carboxy-lyase (dimerizing) (rxn00010_c0), EC 4.1.1.47
   H+ + 2 Glyoxalate → Tartronate semialdehyde + CO2  (cytosol_0)
   Genes: smb20681

9. Isocitrate glyoxylate-lyase (rxn00336_c0), EC 4.1.3.1
   Isocitrate ⇌ Succinate + Glyoxalate  (cytosol_0)
   Genes: smc00768

10. hydrogen-peroxide:hydrogen-peroxide oxidoreductase (rxn00006_c0), EC 1.11.1.6
   2 H2O2 → 2 H2O + O2  (cytosol_0)
   Genes: smb20007 or sma2379 or smc00819

11. tartrate dehydrogenase (rxn04143_c0), EC 1.1.1.93
   Tartrate + NAD ⇌ H+ + Oxaloglycolate + NADH  (cytosol_0)
   Genes: sma1846 and sma1846

12. meso-Tartaric acid:NAD+ oxidoreductase (rxn01847_c0), EC 1.1.1.93
   meso-Tartrate + NAD ⇌ H+ + Oxaloglycolate + NADH  (cytosol_0)
   Genes: sma1846 and sma1846

13. 2-Phosphoglycolate phosphohydrolase (rxn00980_c0), EC 3.1.3.18
   H2O + 2-Phosphoglycolate → H+ + Phosphate + Glycolate  (cytosol_0)
   Genes: smc00079 or smc00151

14. (S)-2-Hydroxy-acid:oxygen 2-oxidoreductase (rxn00333_c0), EC 1.1.3.15
   O2 + Glycolate → Glyoxalate + H2O2  (cytosol_0)
   Genes: smc00832 and smc00833 and smc00926

15. (3R)-3-Hydroxybutanoyl-CoA hydro-lyase (rxn02168_c0), EC 4.2.1.55
   (R)-3-Hydroxybutanoyl-CoA ⇌ Crotonyl-CoA + H2O  (cytosol_0)
   Genes: sma1408 or smc04398

16. 10-Formyltetrahydrofolate amidohydrolase (rxn00691_c0), EC 3.5.1.10
   10-Formyltetrahydrofolate + H2O → H+ + Tetrahydrofolate + Formate  (cytosol_0)
   Genes: sma2141 or smc03205 or smc04154

17. Formate:NAD+ oxidoreductase (rxn00371_c0), EC 1.2.1.2
   NAD + Formate → CO2 + NADH  (cytosol_0)
   Genes: smc00609 or sma0007 or sma0478 or smc03085

18. Formate:NAD+ oxidoreductase (rxn00371), EC 1.2.1.2
   NAD + Formate → NADH + CO2  (cytosol_0)
   Genes: (smc02524 and smc02525 and smc04444 and smc03085 and smc03086) or (sma0002 and sma0005 and sma0007 and sma0009)

19. glycine synthase (rxn00908), EC 2.7.2.2
   NAD + Glycine + Tetrahydrofolate ⇌ NADH + CO2 + NH3  (cytosol_0)
   Genes: sma2145

20. glycolaldehyde:NAD+ oxidoreductase (rxn00979_c0), EC 1.2.1.21
   H2O + NAD + Glycolaldehyde → 2 H+ + NADH + Glycolate  (cytosol_0)
   Genes: unknown gene

Genes: smc02849, smc00340, sma2137, smc01943, smb20535, smb20681, smc00609, sma0007, sma0478, smc03085, smc03878, smc00133, smc00274, smb20668, smb20679, smc02043, smc03153, smb20007, sma2379, smc00819, sma1846, smc00079, smc00151, sma1408, smc04398, sma2141, smc03205, smc04154, smc00832, smc00833, smc00926, smb20669, smb20680, smc00768, sma2145, smc02524, smc02525, smc04444, smc03086, sma0002, sma0005, sma0009